A KEGG organism pathway
Organism: Hydrogenophaga sp. RAC07 (Prokaryotes > Bacteria > Betaproteobacteria > Hydrogenophaga)
The steps and any description are KEGG's general ones. This genome's genes are matched to them by orthology.
Only part of this genome's gene assignments is listed here.

Reaction sequence 1
1. GTP => 2,5-Diamino-6-(5-phospho-D-ribosylamino)pyrimidin-4(3H)-one. GTP + 4 H2O <=> Formate + 2,5-Diamino-6-(5-phospho-D-ribosylamino)pyrimidin-4(3H)-one + 2 Orthophosphate (R00425, EC 3.5.4.25). Catalysed by 3,4-dihydroxy 2-butanone 4-phosphate synthase / GTP cyclohydrolase II: ribB (BSY239_1214).
2. 2,5-Diamino-6-(5-phospho-D-ribosylamino)pyrimidin-4(3H)-one => 5-Amino-6-(5'-phosphoribosylamino)uracil. 2,5-Diamino-6-(5-phospho-D-ribosylamino)pyrimidin-4(3H)-one + H2O <=> 5-Amino-6-(5'-phosphoribosylamino)uracil + Ammonia (R03459, EC 3.5.4.26). Catalysed by diaminohydroxyphosphoribosylaminopyrimidine deaminase / 5-amino-6-(5-phosphoribosylamino)uracil reductase: ribD (BSY239_1218).
3. 5-Amino-6-(5'-phosphoribosylamino)uracil => 5-Amino-6-(5'-phospho-D-ribitylamino)uracil. 5-Amino-6-(5'-phospho-D-ribitylamino)uracil + NADP+ <=> 5-Amino-6-(5'-phosphoribosylamino)uracil + NADPH + H+ (R03458, EC 1.1.1.193). Catalysed by diaminohydroxyphosphoribosylaminopyrimidine deaminase / 5-amino-6-(5-phosphoribosylamino)uracil reductase: ribD.
4. 5-Amino-6-(5'-phospho-D-ribitylamino)uracil => 5-Amino-6-(1-D-ribitylamino)uracil. 5-Amino-6-(5'-phospho-D-ribitylamino)uracil + H2O <=> 5-Amino-6-(1-D-ribitylamino)uracil + Orthophosphate (R07280, EC 3.1.3.104). Catalysed by FMN hydrolase / 5-amino-6-(5-phospho-D-ribitylamino)uracil phosphatase: BSY239_1271.
5. New starting compound: D-Ribulose 5-phosphate => L-3,4-Dihydroxybutan-2-one 4-phosphate. D-Ribulose 5-phosphate <=> L-3,4-Dihydroxybutan-2-one 4-phosphate + Formate (R07281, EC 4.1.99.12). Catalysed by 3,4-dihydroxy 2-butanone 4-phosphate synthase / GTP cyclohydrolase II: ribB.
6. 5-Amino-6-(1-D-ribitylamino)uracil + L-3,4-Dihydroxybutan-2-one 4-phosphate => 6,7-Dimethyl-8-(D-ribityl)lumazine. 5-Amino-6-(1-D-ribitylamino)uracil + L-3,4-Dihydroxybutan-2-one 4-phosphate <=> 6,7-Dimethyl-8-(D-ribityl)lumazine + 2 H2O + Orthophosphate (R04457, EC 2.5.1.78). Catalysed by 6,7-dimethyl-8-ribityllumazine synthase: ribH (BSY239_1213), BSY239_606.
7. 6,7-Dimethyl-8-(D-ribityl)lumazine => Riboflavin. 2 6,7-Dimethyl-8-(D-ribityl)lumazine <=> Riboflavin + 5-Amino-6-(1-D-ribitylamino)uracil (R00066, EC 2.5.1.9). Catalysed by riboflavin synthase: ribE (BSY239_1215).
8. Riboflavin => FMN. ATP + Riboflavin <=> ADP + FMN (R00549, EC 2.7.1.26). Catalysed by riboflavin kinase / FMN adenylyltransferase: ribF (BSY239_553).
9. FMN => FAD. ATP + FMN <=> Diphosphate + FAD (R00161, EC 2.7.7.2). Catalysed by riboflavin kinase / FMN adenylyltransferase: ribF.

Further reactions
  FMN => Riboflavin. FMN + H2O <=> Riboflavin + Orthophosphate (R00548, EC 3.1.3.102). Catalysed by FMN hydrolase / 5-amino-6-(5-phospho-D-ribitylamino)uracil phosphatase: BSY239_1271.
  Dimethylallyl diphosphate => Dimethylallyl phosphate. Dimethylallyl diphosphate + H2O <=> Dimethylallyl phosphate + Orthophosphate (R12896, EC 3.6.1.-). Catalysed by ADP-ribose diphosphatase: BSY239_2268.

This pathway is Riboflavin metabolism - Hydrogenophaga sp. RAC07.
KEGG pathway hyr00740
Class: Metabolism > Metabolism of cofactors and vitamins

Modules complete in this genome
  Riboflavin biosynthesis, plants and bacteria, GTP => riboflavin/FMN/FAD (M00125)
